One subsystem of Model Exported from COBRA Toolbox (emilpaulitz/PCM), a genome-scale metabolic model of an organism or community that the file does not name: 151 reactions and 9 genes.

- [FA0705] CoA 16:0 [Palmitoyl-CoA] [outerChloroplastEnvelopeMembrane] + 0.0223643 prot_G00143 [chloroplast] -> [FA0705] CoA 16:0 [Palmitoyl-CoA] [cytosol]. ABC Acyl Transporter D family member 2, chloroplastic (EC 7.-.-.-), encoded by ATShahdara_1G49730.
- [FA0705] CoA 18:0 [Stearoyl-CoA] [outerChloroplastEnvelopeMembrane] + 0.0223643 prot_G00143 [chloroplast] -> [FA0705] CoA 18:0 [Stearoyl-CoA] [cytosol]. ABC Acyl Transporter D family member 2, chloroplastic (EC 7.-.-.-), encoded by ATShahdara_1G49730.
- [FA0705] CoA 18:1(9Z) [Oleoyl-CoA] [outerChloroplastEnvelopeMembrane] + 0.0223643 prot_G00143 [chloroplast] -> [FA0705] CoA 18:1(9Z) [Oleoyl-CoA] [cytosol]. ABC Acyl Transporter D family member 2, chloroplastic (EC 7.-.-.-), encoded by ATShahdara_1G49730.
- [FA0705] CoA 18:2(9Z,12Z) [Linoleoyl-CoA] [chloroplastMembrane] + 0.0223643 prot_G00143 [chloroplast] -> [FA0705] CoA 18:2(9Z,12Z) [Linoleoyl-CoA] [cytosol]. fatty acid binding proteins (EC 7.-.-.-), encoded by ATShahdara_1G49730.
- [FA0705] CoA 18:3(9Z,12Z,15Z) [Linolenoyl-CoA] [chloroplastMembrane] + 0.0223643 prot_G00143 [chloroplast] -> [FA0705] CoA 18:3(9Z,12Z,15Z) [Linolenoyl-CoA] [cytosol]. fatty acid binding proteins (EC 7.-.-.-), encoded by ATShahdara_1G49730.
- [FA0101] FA 16:0 [chloroplast] + 0.142116 prot_G00770 [chloroplast] -> [FA0101] FA 16:0 [outerChloroplastEnvelopeMembrane]. protein FATTY ACID EXPORT 1, chloroplastic, encoded by ATShahdara_3G52880.
- [FA0101] FA 18:0 [chloroplast] + 0.142116 prot_G00770 [chloroplast] -> [FA0101] FA 18:0 [outerChloroplastEnvelopeMembrane]. protein FATTY ACID EXPORT 1, chloroplastic, encoded by ATShahdara_3G52880.
- [FA0101] FA 18:1(9Z) [chloroplast] + 0.142116 prot_G00770 [chloroplast] -> [FA0101] FA 18:1(9Z) [outerChloroplastEnvelopeMembrane]. Protein FATTY ACID EXPORT 1, chloroplastic, encoded by ATShahdara_3G52880.
- 3-Aminopropanal [cytosol] -> 3-Aminopropanal [chloroplast]. 3-Aminopropanal transporter, no gene assigned. Uniprot information of subcellular localization of enzymes producing or consuming 3-Aminopropanal
- CO [chloroplast] -> CO [cytosol]. CO diffusion of the chloroplast, no gene assigned. Unclear fate; let CO be exported
- CoA [cytosol] -> CoA [chloroplast]. transport, Coenzyme-A, no gene assigned.
- CoA [chloroplast] -> CoA [cytosol]. transport, Coenzyme-A (reversible), no gene assigned.
- Fumarate [chloroplast] -> Fumarate [cytosol]. Fum exporter, no gene assigned.
- GDP-L-fucose [chloroplast] -> GDP-L-fucose [cytosol]. Transport of GDP-L-fucose to rest of the cell, no gene assigned. required for cell wall biosynthesis doi.org/10.1104/pp.103.022368
- Orthophosphate [chloroplast] + beta-D-glucose 6-phosphate [cytosol] -> Orthophosphate [cytosol] + beta-D-glucose 6-phosphate [chloroplast]. G6P exporter, no gene assigned.
- Homocysteine [chloroplast] -> Homocysteine [cytosol]. H-Cys exporter, no gene assigned.
- Lysine [chloroplast] -> Lysine [cytosol]. Lys exporter, no gene assigned.
- myo-Inositol [chloroplast] -> myo-Inositol [cytosol]. Transport of myo-Inositol to rest of the cell, no gene assigned. Known to be shared in the whole plant doi.org/10.1105/tpc.10.5.753 doi.org/10.1111/j.1365-3040.1996.tb00023.x
- Methylglyoxal [cytosol] -> Methylglyoxal [chloroplast]. Transport of Methylglyoxal from rest of the cell, no gene assigned. There is evidence for de-toxification of Methylglyoxal, so add import
- N-Acetylserotonin [chloroplast] -> N-Acetylserotonin [cytosol] + Melatonin precursor export pseudo metabolite [chloroplast]. transport of N-Acetylserotonin, no gene assigned.
- NAD+ [cytosol] -> NAD+ [chloroplast]. NAD transporter, no gene assigned.
- NAD+ [chloroplast] -> NAD+ [cytosol]. NAD transporter (reversible), no gene assigned.
- Nitrite [cytosol] -> Nitrite [chloroplast]. NO2 transporter, no gene assigned.
- Pyridoxal phosphate [cytosol] -> Pyridoxal phosphate [chloroplast]. Transport of Pyridoxal phosphate; vitamin B6 from rest of the cell, no gene assigned. Biosynthesis is cytosolic (doi.org/10.1073/pnas.0506228102) but B6 and enzymes interconverting its vitamers have been found in chloroplasts (e.g. doi.org/10.1016/j.plaphy.2010.10.003)
- D-Ribose [cytosol] -> D-Ribose [chloroplast]. Polyol transporter 5, no gene assigned.
- 5-Phosphoribosyl 1-pyrophosphate [chloroplast] -> 5-Phosphoribosyl 1-pyrophosphate [cytosol]. PRPP exporter, no gene assigned.
- Phenylalanine [chloroplast] -> Phenylalanine [cytosol]. Phe exporter, no gene assigned.
- (R)-S-Lactoylglutathione [chloroplast] -> (R)-S-Lactoylglutathione [cytosol]. Transport of Lactoylglutathione to rest of the cell, no gene assigned. Evidence for production exists (Q8W593); further pathway unclear; export for metabolism in mitochondria
- Selenohomocysteine [chloroplast] -> Selenohomocysteine [cytosol]. Transport of Selenohomocysteine, no gene assigned.
- Serine [chloroplast] -> Serine [cytosol]. Ser exporter, no gene assigned.
- Succinate [chloroplast] -> Succinate [cytosol]. Transport of Succinate to rest of the cell, no gene assigned. Fate of succinate in chloroplasts of plants is unknown; export it
- [GP1001] PA(16:0/18:2(9Z,12Z)), eukaryotic [outerChloroplastEnvelopeMembrane] + 0.2215 prot_G00003 [chloroplast] + 0.219409 prot_G00343 [chloroplast] + 0.243687 prot_G00835 [chloroplast] + 0.0643519 prot_Q8VY77 [chloroplast] + 0.370525 prot_Q9M903 [chloroplast] -> [GP1001] PA(16:0/18:2(9Z,12Z)), eukaryotic [chloroplastMembrane]. transport, PA, encoded by ATShahdara_1G28320 and ATShahdara_1G58220 and ATShahdara_3G29570 and At1g27695 and At3g06960.
- [GP1001] PA(18:2(9Z,12Z)/18:2(9Z,12Z)) [outerChloroplastEnvelopeMembrane] + 0.2215 prot_G00003 [chloroplast] + 0.219409 prot_G00343 [chloroplast] + 0.243687 prot_G00835 [chloroplast] + 0.0643519 prot_Q8VY77 [chloroplast] + 0.370525 prot_Q9M903 [chloroplast] -> [GP1001] PA(18:2(9Z,12Z)/18:2(9Z,12Z)) [chloroplastMembrane]. transport, PA, encoded by ATShahdara_1G28320 and ATShahdara_1G58220 and ATShahdara_3G29570 and At1g27695 and At3g06960.
- [GP1001] PA(18:1(9Z)_18:2(9Z,12Z)) [outerChloroplastEnvelopeMembrane] + 0.2215 prot_G00003 [chloroplast] + 0.219409 prot_G00343 [chloroplast] + 0.243687 prot_G00835 [chloroplast] + 0.0643519 prot_Q8VY77 [chloroplast] + 0.370525 prot_Q9M903 [chloroplast] -> [GP1001] PA(18:1(9Z)_18:2(9Z,12Z)) [chloroplastMembrane]. transport, PA, encoded by ATShahdara_1G28320 and ATShahdara_1G58220 and ATShahdara_3G29570 and At1g27695 and At3g06960.
- L-Tryptophan [chloroplast] -> L-Tryptophan [cytosol] + Melatonin biosynthesis ex-/import constraint [chloroplast]. transport of tryptophan, no gene assigned.
- 5-Methoxytryptamine [cytosol] + Melatonin biosynthesis ex-/import constraint [chloroplast] -> 5-Methoxytryptamine [chloroplast]. transport of 5-methoxytryptamine, no gene assigned.
- Serotonin [cytosol] + Melatonin biosynthesis ex-/import constraint [chloroplast] -> Serotonin [chloroplast]. transport of serotonin, no gene assigned.
- Primary fluorescent chlorophyll catabolite [chloroplast] -> Primary fluorescent chlorophyll catabolite [cytosol]. Transport of primary fluorescent chlorophyll catabolite to rest of the cell, no gene assigned.
- Choline [cytosol] -> Choline [chloroplast]. Choline transporter, no gene assigned. 10.1006/MBEN.2000.0158
- dCMP [cytosol] -> dCMP [chloroplast]. Transport of dCMP from rest of the cell, no gene assigned. Cytidine synthesis occurs in the cytosol exclusively, but the reactions downstream are identified in chloroplast
- Deoxycytidine [cytosol] -> Deoxycytidine [chloroplast]. Transport of Deoxycytidine from rest of the cell, no gene assigned. Cytidine synthesis occurs in the cytosol exclusively, but the reactions downstream are identified in chloroplast
- Decanoic acid [chloroplast] -> Decanoic acid [cytosol]. Transport of Decanoic acid to rest of the cell, no gene assigned. Evidence for enzymes producing is there, but furhter fate is unclear
- Dodecanoic acid [chloroplast] -> Dodecanoic acid [cytosol]. Transport of Dodecanoic acid to rest of the cell, no gene assigned. Evidence for enzymes producing is there, but furhter fate is unclear
- ent-Isokaurene [chloroplast] -> ent-Isokaurene [cytosol]. Transport of ent-Isokaurene to rest of the cell, no gene assigned. Diterpene synthesized in chloroplasts, but further pathway's sub-cellular localization unknown 10.1016/j.febslet.2011.09.038
- ent-Kaurene [chloroplast] -> ent-Kaurene [cytosol]. Transport of ent-kaurene to rest of the cell, no gene assigned.
- Melatonin [chloroplast] -> Melatonin [cytosol] + Melatonin precursor export pseudo metabolite [chloroplast]. transport of melatonin, no gene assigned.
- alpha,alpha-Trehalose [chloroplast] -> alpha,alpha-Trehalose [cytosol]. Transport of alpha,alpha-Trehalose to rest of the cell, no gene assigned.
- Ammonia [cytosol] -> Ammonia [chloroplast]. Ammonia transporter, no gene assigned.
- Octanoic acid [chloroplast] -> Octanoic acid [cytosol]. Transport of Octanoic acid to rest of the cell, no gene assigned. Evidence for enzymes producing is there, but furhter fate is unclear
- 2-Oxoglutaramate [cytosol] -> 2-Oxoglutaramate [chloroplast]. 2-Oxoglutaramate transporter, no gene assigned.
- 2-Oxosuccinamate [cytosol] -> 2-Oxosuccinamate [chloroplast]. 2-Oxosuccinamate transporter, no gene assigned.
- 4-Aminobenzoate; p-ABA [chloroplast] -> 4-Aminobenzoate; p-ABA [cytosol] + THF biosynthesis ex-/import constraint [chloroplast]. p-ABA transporter, precursor for THF production, no gene assigned. 10.1111/j.1399-3054.2006.00587.x
- 5,6,7,8-Tetrahydrofolate [cytosol] + THF biosynthesis ex-/import constraint [chloroplast] -> 5,6,7,8-Tetrahydrofolate [chloroplast]. Tr_THF, no gene assigned. 10.1111/j.1399-3054.2006.00587.x
- 5,6,7,8-Tetrahydrofolate [chloroplast] -> 5,6,7,8-Tetrahydrofolate [cytosol] + THF biosynthesis ex-/import constraint [chloroplast]. Tr_THF (reversible), no gene assigned. 10.1111/j.1399-3054.2006.00587.x
- 9beta-Pimara-7,15-diene [chloroplast] -> 9beta-Pimara-7,15-diene [cytosol]. Transport of 9beta-Pimara-7,15-diene to rest of the cell, no gene assigned. precursor for oryzallexins, but further pathway's sub-cellular localization unknown doi.org/10.1111/j.1365-313x.2010.04408.x
- Putrescine [chloroplast] -> Putrescine [cytosol]. Transport of Putrescine to rest of the cell, no gene assigned. Necessary based on enzymes producing/consuming putrescine
- Riboflavin [chloroplast] -> Riboflavin [cytosol]. riboflavin transporter, no gene assigned. Riboflavin produced in chloroplasts and metabolized in plastid, cytosol, mitochondrion according to Sandoval et al 2008 ( 10.1074/jbc.M803416200 )
- (+)-Sandaracopimaradiene [chloroplast] -> (+)-Sandaracopimaradiene [cytosol]. Transport of Sandaracopimaradiene to rest of the cell, no gene assigned. precursor for oryzallexins, but further pathway's sub-cellular localization unknown dx.doi.org/10.1104/pp.111.187518
- Sucrose [cytosol] + 7.93429 prot_Q0WWW9 [chloroplast] -> Sucrose [chloroplast]. Sucrose transporter, encoded by At5g59250.
- trans-Zeatin riboside [chloroplast] -> trans-Zeatin riboside [cytosol]. trans-zeatin riboside transporter, precursor for zeatin/cytokininin production, no gene assigned.
- Tetradecanoic acid [chloroplast] -> Tetradecanoic acid [cytosol]. Transport of Tetradecanoic acid to rest of the cell, no gene assigned. Evidence for enzymes producing is there, but furhter fate is unclear
- alpha-Tocopherol [chloroplast] -> alpha-Tocopherol [cytosol]. Transport of alpha-Tocopherol to rest of the cell, no gene assigned.
- Xanthoxin [chloroplast] -> Xanthoxin [cytosol]. Xanthoxin transporter, precursor for ABA production, no gene assigned. 10.1073/pnas.2502160122
- gamma-L-Glutamyl-L-cysteine [chloroplast] -> gamma-L-Glutamyl-L-cysteine [cytosol]. t_CLT, no gene assigned.
- Maltose [chloroplast] -> Maltose [cytosol]. t_MEX, no gene assigned.
- Orthophosphate [chloroplast] + D-Erythrose 4-phosphate [cytosol] -> Orthophosphate [cytosol] + Erythrose 4-phosphate [chloroplast]. t_XPT_E4P, no gene assigned.
- Orthophosphate [chloroplast] + D-Ribulose 5-phosphate [cytosol] -> Orthophosphate [cytosol] + Ribulose 5-phosphate [chloroplast]. t_XPT_R5P, no gene assigned.
- Orthophosphate [chloroplast] + D-Xylulose 5-phosphate [cytosol] -> Orthophosphate [cytosol] + Xylulose 5-phosphate [chloroplast]. t_XPT_X5P, no gene assigned.
- Glucose [chloroplast] -> Glucose [cytosol]. t_pGlcT, no gene assigned.
- Acetate [cytosol] -> Acetate [chloroplast]. AC diffusion, no gene assigned.
- Acetate [chloroplast] -> Acetate [cytosol]. AC diffusion (reversible), no gene assigned.
- Adenosine 5-monophosphate [chloroplast] -> Adenosine 5-monophosphate [cytosol]. Brittle1 protein transporter, no gene assigned.
- Adenosine 5-monophosphate [cytosol] + NAD+ [chloroplast] -> Adenosine 5-monophosphate [chloroplast] + NAD+ [cytosol]. NAD transporter (reversible), no gene assigned.
- Adenosine 5-monophosphate [chloroplast] + NAD+ [cytosol] -> Adenosine 5-monophosphate [cytosol] + NAD+ [chloroplast]. NAD transporter, no gene assigned.
- Adenosine 5-diphosphate [chloroplast] -> Adenosine 5-diphosphate [cytosol]. Brittle1 protein transporter, no gene assigned.
- Adenosine 5-diphosphate [cytosol] + NAD+ [chloroplast] -> Adenosine 5-diphosphate [chloroplast] + NAD+ [cytosol]. NAD transporter (reversible), no gene assigned.
- Adenosine 5-diphosphate [chloroplast] + NAD+ [cytosol] -> Adenosine 5-diphosphate [cytosol] + NAD+ [chloroplast]. NAD transporter, no gene assigned.
- Adenosine 5-triphosphate [chloroplast] + Adenosine 5-diphosphate [cytosol] -> Adenosine 5-triphosphate [cytosol] + Adenosine 5-diphosphate [chloroplast]. t_NTT (reversible), no gene assigned.
- Adenosine 5-triphosphate [cytosol] + Adenosine 5-diphosphate [chloroplast] + Orthophosphate [chloroplast] -> Adenosine 5-triphosphate [chloroplast] + Adenosine 5-diphosphate [cytosol] + Orthophosphate [cytosol]. Nucleotide transporter, no gene assigned.
- Adenosine 5-triphosphate [chloroplast] -> Adenosine 5-triphosphate [cytosol]. Brittle1 protein transporter, no gene assigned.
- 3 H2O, water [cytosol] + 3 Adenosine 5-triphosphate [cytosol] -> 3 Adenosine 5-diphosphate [cytosol] + 2 Orthophosphate [cytosol] + Orthophosphate [chloroplast] + 3 H+, proton [chloroplast]. Import Pi, no gene assigned.
- H+, proton [chloroplast] -> H+, proton [cytosol]. transport, PC (reversible), no gene assigned.
- H+, proton [cytosol] -> H+, proton [chloroplast]. transport, PC, no gene assigned.
- Pyruvate [chloroplast] + H+, proton [chloroplast] -> Pyruvate [cytosol] + H+, proton [cytosol]. Tr_Pyr_H_hc (reversible), no gene assigned.
- Pyruvate [cytosol] + H+, proton [cytosol] -> Pyruvate [chloroplast] + H+, proton [chloroplast]. Tr_Pyr_H_hc, no gene assigned.
- Pyruvate [chloroplast] + Malate [cytosol] -> Pyruvate [cytosol] + Malate [chloroplast]. Tr_Pyr_Mal_hc, no gene assigned.
- Pyruvate [cytosol] + Malate [chloroplast] -> Pyruvate [chloroplast] + Malate [cytosol]. Tr_Pyr_Mal_hc (reversible), no gene assigned.
- Glutamate [chloroplast] + Malate [cytosol] -> Glutamate [cytosol] + Malate [chloroplast]. t_DiT2, no gene assigned.
- Glutamate [cytosol] -> Glutamate [chloroplast]. Glu importer, no gene assigned.
- alpha-Ketoglutarate, 2-Oxoglutarate [cytosol] + Malate [chloroplast] -> alpha-Ketoglutarate, 2-Oxoglutarate [chloroplast] + Malate [cytosol]. t_DiT1, no gene assigned.
- Oxaloacetate [cytosol] + Malate [chloroplast] -> Oxaloacetate [chloroplast] + Malate [cytosol]. t_DiT1b, no gene assigned.
- H+, proton [cytosol] + Pyrimidine (precursor) ex-/import pseudo metabolite [chloroplast] + Uracil [cytosol] + 14.4557 prot_G01522 [chloroplast] -> H+, proton [chloroplast] + Uracil [chloroplast]. transport, Uracil, encoded by ATShahdara_5G12440.
- Adenosine 5-triphosphate [cytosol] + Adenosine 5-diphosphate [chloroplast] -> Adenosine 5-triphosphate [chloroplast] + Adenosine 5-diphosphate [cytosol]. t_NTT, no gene assigned.
- Cytidine 5-monophosphate [chloroplast] -> Cytidine 5-monophosphate [cytosol]. transport, CMP, no gene assigned.
- Cytidine 5-monophosphate [cytosol] -> Cytidine 5-monophosphate [chloroplast]. transport, CMP (reversible), no gene assigned.
- CO2, carbon dioxide [cytosol] -> CO2, carbon dioxide [chloroplast]. CO2 diffusion, no gene assigned.
- CO2, carbon dioxide [chloroplast] -> CO2, carbon dioxide [cytosol]. CO2 diffusion (reversible), no gene assigned.
- Cytidine triphosphate [cytosol] -> Cytidine triphosphate [chloroplast]. transport, CTP, no gene assigned.
- Cytidine triphosphate [chloroplast] -> Cytidine triphosphate [cytosol]. transport, CTP (reversible), no gene assigned.
- N-Carbamoyl-L-aspartate [chloroplast] -> N-Carbamoyl-L-aspartate [cytosol] + Pyrimidine (precursor) ex-/import pseudo metabolite [chloroplast]. transport, CAs, no gene assigned.
- N-Carbamoyl-L-aspartate [cytosol] + Pyrimidine (precursor) ex-/import pseudo metabolite [chloroplast] -> N-Carbamoyl-L-aspartate [chloroplast]. transport, CAs (reversible), no gene assigned.
- (R)-N6-dihydrolipoyl-L-lysyl-(protein) [cytosol] -> (R)-N6-dihydrolipoyl-L-lysyl-(protein) [chloroplast]. transport, dAD, no gene assigned.
- (R)-N6-dihydrolipoyl-L-lysyl-(protein) [chloroplast] -> (R)-N6-dihydrolipoyl-L-lysyl-(protein) [cytosol]. transport, dAD (reversible), no gene assigned.
- Guanosine diphosphate [cytosol] -> Guanosine diphosphate [chloroplast]. transport, GDP, no gene assigned.
- Guanosine diphosphate [chloroplast] -> Guanosine diphosphate [cytosol]. transport, GDP (reversible), no gene assigned.
- [GP0101] PC(16:0/18:2(9Z,12Z)) [cytosol] -> [GP0101] PC(16:0/18:2(9Z,12Z)) [outerChloroplastEnvelopeMembrane]. transport, PC, no gene assigned.
- [GP0101] PC(16:0/18:2(9Z,12Z)) [outerChloroplastEnvelopeMembrane] -> [GP0101] PC(16:0/18:2(9Z,12Z)) [cytosol]. transport, PC (reversible), no gene assigned.
- [GP0101] PC(18:1(9Z)_18:2(9Z,12Z)) [cytosol] -> [GP0101] PC(18:1(9Z)_18:2(9Z,12Z)) [outerChloroplastEnvelopeMembrane]. transport, PC, no gene assigned.
- [GP0101] PC(18:1(9Z)_18:2(9Z,12Z)) [outerChloroplastEnvelopeMembrane] -> [GP0101] PC(18:1(9Z)_18:2(9Z,12Z)) [cytosol]. transport, PC (reversible), no gene assigned.
- [GP0101] PC(18:2(9Z,12Z)/18:2(9Z,12Z)) [cytosol] -> [GP0101] PC(18:2(9Z,12Z)/18:2(9Z,12Z)) [outerChloroplastEnvelopeMembrane]. transport, PC, no gene assigned.
- [GP0101] PC(18:2(9Z,12Z)/18:2(9Z,12Z)) [outerChloroplastEnvelopeMembrane] -> [GP0101] PC(18:2(9Z,12Z)/18:2(9Z,12Z)) [cytosol]. transport, PC (reversible), no gene assigned.
- Guanosine triphosphate [cytosol] -> Guanosine triphosphate [chloroplast]. transport, GTP, no gene assigned.
- Guanosine triphosphate [chloroplast] -> Guanosine triphosphate [cytosol]. transport, GTP (reversible), no gene assigned.
- H2O, water [cytosol] -> H2O, water [chloroplast]. H2O diffusion, no gene assigned.
- H2O, water [chloroplast] -> H2O, water [cytosol]. H2O diffusion (reversible), no gene assigned.
- Hydrosulfide [cytosol] -> Hydrosulfide [chloroplast]. H2S diffusion, no gene assigned.
- Hydrosulfide [chloroplast] -> Hydrosulfide [cytosol]. H2S diffusion (reversible), no gene assigned.
- 3-Methyl-2-oxobutanoate [chloroplast] -> 3-Methyl-2-oxobutanoate [cytosol]. transport, MOB, no gene assigned.
- 3-Methyl-2-oxobutanoate [cytosol] -> 3-Methyl-2-oxobutanoate [chloroplast]. transport, MOB (reversible), no gene assigned.
- Nicotinic acid ribonucleotide [chloroplast] -> Nicotinic acid ribonucleotide [cytosol]. transport, NAR, no gene assigned.
- Nicotinic acid ribonucleotide [cytosol] -> Nicotinic acid ribonucleotide [chloroplast]. transport, NAR (reversible), no gene assigned.
- O2, oxygen [cytosol] -> O2, oxygen [chloroplast]. O2 diffusion, no gene assigned.
- O2, oxygen [chloroplast] -> O2, oxygen [cytosol]. O2 diffusion (reversible), no gene assigned.
- [FA0201] FA 18:4;O [(15Z)-12-Oxophyto-10,15-dienoate] [chloroplastMembrane] -> [FA0201] FA 18:4;O [(15Z)-12-Oxophyto-10,15-dienoate] [cytosol]. transport, OPDA, no gene assigned.
- [FA0201] FA 18:4;O [(15Z)-12-Oxophyto-10,15-dienoate] [cytosol] -> [FA0201] FA 18:4;O [(15Z)-12-Oxophyto-10,15-dienoate] [chloroplastMembrane]. transport, OPDA (reversible), no gene assigned.
- Shikimate [chloroplast] -> Shikimate [cytosol]. transport, SA, no gene assigned.
- Shikimate [cytosol] -> Shikimate [chloroplast]. transport, SA (reversible), no gene assigned.
- Sulfate [cytosol] -> Sulfate [chloroplast]. SO4 diffusion, no gene assigned.
- Sulfate [chloroplast] -> Sulfate [cytosol]. SO4 diffusion (reversible), no gene assigned.
- Selenate [cytosol] -> Selenate [chloroplast]. Diffusion of selenate (analogously to SO4), no gene assigned.
- Selenate [chloroplast] -> Selenate [cytosol]. Diffusion of selenate (analogously to SO4) (reversible), no gene assigned.
- Orthophosphate [cytosol] + 3-Phosphoglycerate [chloroplast] -> Orthophosphate [chloroplast] + 3-Phosphoglycerate [cytosol]. TP/Pi translocator, no gene assigned.
- Orthophosphate [chloroplast] + 3-Phosphoglycerate [cytosol] -> Orthophosphate [cytosol] + 3-Phosphoglycerate [chloroplast]. TP/Pi translocator (reversible), no gene assigned.
- Orthophosphate [cytosol] + glycerone phosphate [chloroplast] + 3-Phosphoglycerate [cytosol] -> Orthophosphate [chloroplast] + Dihydroxyacetone phosphate [cytosol] + 3-Phosphoglycerate [chloroplast]. t TPT DAP, no gene assigned.
- Orthophosphate [chloroplast] + Dihydroxyacetone phosphate [cytosol] -> Orthophosphate [cytosol] + glycerone phosphate [chloroplast]. TP/Pi translocator (reversible), no gene assigned.
- Orthophosphate [cytosol] + glycerone phosphate [chloroplast] -> Orthophosphate [chloroplast] + Dihydroxyacetone phosphate [cytosol]. TP/Pi translocator, no gene assigned.
- Orthophosphate [cytosol] + Glyceraldehyde 3-phosphate [chloroplast] + 3-Phosphoglycerate [cytosol] -> Orthophosphate [chloroplast] + Glyceraldehyde 3-phosphate [cytosol] + 3-Phosphoglycerate [chloroplast]. t TPT G3P, no gene assigned.
- Orthophosphate [chloroplast] + Glyceraldehyde 3-phosphate [cytosol] -> Orthophosphate [cytosol] + Glyceraldehyde 3-phosphate [chloroplast]. TP/Pi translocator (reversible), no gene assigned.
- Orthophosphate [cytosol] + Glyceraldehyde 3-phosphate [chloroplast] -> Orthophosphate [chloroplast] + Glyceraldehyde 3-phosphate [cytosol]. TP/Pi translocator, no gene assigned.
- Adenosylhomocysteine [cytosol] + S-Adenosylmethionine [chloroplast] -> Adenosylhomocysteine [chloroplast] + S-Adenosylmethionine [cytosol]. adomet / adohcy exchange, no gene assigned. see doi.org/10.1104/pp.106.086975 , doi.org/10.3389/fpls.2021.643403
- Adenosylhomocysteine [chloroplast] + S-Adenosylmethionine [cytosol] -> Adenosylhomocysteine [cytosol] + S-Adenosylmethionine [chloroplast]. adomet / adohcy exchange (reversible), no gene assigned. see doi.org/10.1104/pp.106.086975 , doi.org/10.3389/fpls.2021.643403
- 3-beta-D-Galactosyl-sn-glycerol [chloroplast] -> 3-beta-D-Galactosyl-sn-glycerol [cytosol]. transport, beta-GG, no gene assigned.
- 3-beta-D-Galactosyl-sn-glycerol [cytosol] -> 3-beta-D-Galactosyl-sn-glycerol [chloroplast]. transport, beta-GG (reversible), no gene assigned.
- tRNA(Glu) [cytosol] -> tRNA(Glu) [chloroplast]. transport, tRNA, no gene assigned.
- tRNA(Glu) [chloroplast] -> tRNA(Glu) [cytosol]. transport, tRNA (reversible), no gene assigned.
- Glycolate [chloroplast] -> Glycolate [cytosol] + photorespiration exchange constraint [chloroplast]. glycolate transporter, no gene assigned.
- Glycolate [cytosol] + photorespiration exchange constraint [chloroplast] -> Glycolate [chloroplast]. glycolate transporter (reversible), no gene assigned.
- D-glycerate [cytosol] + photorespiration exchange constraint [chloroplast] + 0.447731 prot_standard [chloroplast] -> Glycerate [chloroplast]. glycerate transporter (reversible), no gene assigned.
- Glycerate [chloroplast] + 0.447731 prot_standard [chloroplast] -> D-glycerate [cytosol] + photorespiration exchange constraint [chloroplast]. glycerate transporter, no gene assigned.
- Orthophosphate [chloroplast] + Phosphoenolpyruvate [cytosol] -> Orthophosphate [cytosol] + Phosphoenolpyruvate [chloroplast]. t_PPT, no gene assigned.
- Orthophosphate [cytosol] + Phosphoenolpyruvate [chloroplast] -> Orthophosphate [chloroplast] + Phosphoenolpyruvate [cytosol]. t_PPT (reversible), no gene assigned.

Subsystem: transport